One subsystem of 1382926.3 (emmamglass/Bacterial_Pathogens_GENRE_Database), a genome-scale metabolic model of Helicobacter pylori oki828: 10 reactions and 11 genes.
The model file names no subsystems; reactions are grouped by the subsystem or pathway that their identifiers have in BiGG, VMH, KEGG or MetaCyc, so a group may be only a fragment of its pathway.
Gene identifiers with a prefix, such as tnr:Thena_1171, appear to be sequence matches in KEGG and can belong to other species.

reaction | equation | compartment | EC | gene rule | PMID
Nicotinamide ribonucleotide phosphohydrolase | H2O + Nicotinamide ribonucleotide <=> N-Ribosylnicotinamide + Phosphate | cytosol | 3.1.3.5 | tnr:Thena_1171 or hpye:HPOKI154_04725 | -
N-Ribosylnicotinamide:orthophosphate ribosyltransferase | Phosphate + N-Ribosylnicotinamide <=> Nicotinamide + H+ + Ribose 1-phosphate | cytosol | 2.4.2.1 | hpu:HPCU_05995 or grl:LPB144_01320 | -
Nicotinate D-ribonucleoside:orthophosphate ribosyltransferase | Nicotinate D-ribonucleoside + Phosphate <=> Niacin + H+ + Ribose 1-phosphate | cytosol | 2.4.2.1 | hpu:HPCU_05995 or grl:LPB144_01320 | -
Quinolinate Synthase | Glycerone-phosphate + Iminoaspartate => Quinolinate + 2 H2O + Phosphate + H+ | cytosol | 2.5.1.72 | hpyh:HPOKI828_06870 or saga:M5M_19155 | -
Rxnbwi-19.X | ATP + NAD <=> NADP + ADP + H+ | cytosol | 2.7.1.23 | hpyh:HPOKI828_07740 | -
Nicotinamide-D-ribonucleotide amidohydrolase | H2O + Nicotinamide ribonucleotide <=> NH3 + Nicotinate ribonucleotide | cytosol | 3.5.1.42 | hef:HPF16_0931 | -
Nicotinate D-ribonucleotide phosphohydrolase | Nicotinate ribonucleotide + H2O => Nicotinate D-ribonucleoside + Phosphate | cytosol | 3.1.3.5 | tnr:Thena_1171 or hpye:HPOKI154_04725 | -
Atp:Nicotinamide-Nucleotide Adenylyltransferase, Nucleus | ATP + Nicotinate ribonucleotide => PPi + Deamido-NAD | cytosol | 2.7.7.1, 2.7.7.18 | wsu:WS0670 or hpye:HPOKI154_06765 | -
Nad(+) Synthetase | Deamido-NAD + ATP + NH3 => NAD + PPi + AMP + 2 H+ | cytosol | 6.3.1.5, 6.3.5.1 | hpyh:HPOKI828_01760 | -
Atp:Nicotinamide-Nucleotide Adenylyltransferase, Nucleus | ATP + Nicotinamide ribonucleotide <=> NAD + PPi | cytosol | 2.7.7.1, 2.7.7.18 | wsu:WS0670 or hpye:HPOKI154_06765 | -

Genes: tnr:Thena_1171, hpye:HPOKI154_04725, hpyh:HPOKI828_06870, saga:M5M_19155, hpyh:HPOKI828_07740, hpyh:HPOKI828_01760, hef:HPF16_0931, wsu:WS0670, hpye:HPOKI154_06765, hpu:HPCU_05995, grl:LPB144_01320

Subsystem: Nicotinate and nicotinamide metabolism